Homologous recombination - Streptomyces sp. S8
KEGG pathway strx03440
Organism: Streptomyces sp. S8 (Prokaryotes > Bacteria > Actinomycetota > Streptomyces)
Projected from a reference pathway through KEGG orthologs, so not all of it need apply to this organism.
Only part of this genome's gene assignments is listed here.
Class: Genetic Information Processing > Replication and repair

## Genes
  A6E92_11260: ATP-dependent DNA helicase PcrA [K03657; EC 5.6.2.4]
